2-methyl-branched fatty acid beta-oxidation in Diaphorobacter nitroreducens
Subsystem of Diaphorobacter-nitroreducens (paromita98/RECONSTRUCTION-OF-GENOME-SCALE-METABOLIC-MODEL), a genome-scale metabolic model of Diaphorobacter nitroreducens. It holds 70 reactions and 14 genes.

reaction | equation | compartment | EC | gene rule | PMID
rxn00598_c0: Succinyl-CoA:acetyl-CoA C-acyltransferase | CoA + 3-Oxoadipyl-CoA -> Acetyl-CoA + Succinyl-CoA | cytosol | 2.3.1.9, 2.3.1.16 | NZ_CP016278_1_1199735_1200904 or NZ_CP016278_1_824498_825670 | -
rxn00676_c0: acetyl-CoA:propanoyl-CoA 2-C-acetyltransferase | Acetyl-CoA + Propionyl-CoA <-> CoA + 2-Methylacetoacetyl-CoA | cytosol | 2.3.1.9, 2.3.1.16 | NZ_CP016278_1_1199735_1200904 or NZ_CP016278_1_824498_825670 | -
rxn02933_c0: (2S,3S)-3-hydroxy-2-methylbutanoyl-CoA:NAD+ oxidoreductase | NAD + 2-methyl-3-hydroxy-butyryl-CoA <-> H+ + NADH + 2-Methylacetoacetyl-CoA | cytosol | 1.1.1.178 | NZ_CP016278_1_3111144_3110560 or NZ_CP016278_1_582110_581517 | -
rxn13419_c0: 3-hydroxy-2-methylbutyryl-CoA-dehydrogenase | NAD + 3-Hydroxy-2-methyl-butyryl-CoA <-> 2 H+ + NADH + 2-Methylacetoacetyl-CoA | cytosol | 1.1.1.178 | NZ_CP016278_1_3111144_3110560 or NZ_CP016278_1_582110_581517 | -
rxn00874_c0: butanoyl-CoA:acetyl-CoA C-butanoyltransferase | Acetyl-CoA + Butyryl-CoA <-> CoA + 3-Oxohexanoyl-CoA | cytosol | 2.3.1.9, 2.3.1.16 | NZ_CP016278_1_1199735_1200904 or NZ_CP016278_1_824498_825670 | -
rxn03249_c0: (S)-Hydroxyhexanoyl-CoA:NAD+ oxidoreductase | NAD + (S)-Hydroxyhexanoyl-CoA <-> H+ + NADH + 3-Oxohexanoyl-CoA | cytosol | 1.1.1.35 | NZ_CP016278_1_3775333_3777411 or NZ_CP016278_1_683472_685577 | -
rxn02680_c0: Octanoyl-CoA:acetyl-CoA C-acyltransferase | Acetyl-CoA + Octanoyl-CoA <-> CoA + 3-Oxodecanoyl-CoA | cytosol | 2.3.1.9, 2.3.1.16 | NZ_CP016278_1_1199735_1200904 or NZ_CP016278_1_824498_825670 | -
rxn03244_c0: (S)-Hydroxydecanoyl-CoA:NAD+ oxidoreductase | NAD + (S)-Hydroxydecanoyl-CoA <-> H+ + NADH + 3-Oxodecanoyl-CoA | cytosol | 1.1.1.35 | NZ_CP016278_1_3775333_3777411 or NZ_CP016278_1_683472_685577 | -
rxn02804_c0: myristoyl-CoA:acetylCoA C-myristoyltransferase | Acetyl-CoA + Myristoyl-CoA <-> CoA + 3-Oxopalmitoyl-CoA | cytosol | 2.3.1.9, 2.3.1.16 | NZ_CP016278_1_1199735_1200904 or NZ_CP016278_1_824498_825670 | -
rxn03239_c0: (S)-3-Hydroxyhexadecanoyl-CoA:NAD+ oxidoreductase | NAD + (S)-3-Hydroxyhexadecanoyl-CoA <-> H+ + NADH + 3-Oxopalmitoyl-CoA | cytosol | 1.1.1.35 | NZ_CP016278_1_3775333_3777411 or NZ_CP016278_1_683472_685577 | -
rxn03243_c0: Decanoyl-CoA:acetyl-CoA C-acyltransferase | Acetyl-CoA + Decanoyl-CoA <-> CoA + 3-Oxododecanoyl-CoA | cytosol | 2.3.1.9, 2.3.1.16 | NZ_CP016278_1_1199735_1200904 or NZ_CP016278_1_824498_825670 | -
rxn03242_c0: (S)-3-Hydroxydodecanoyl-CoA:NAD+ oxidoreductase | NAD + (S)-3-Hydroxydodecanoyl-CoA <-> H+ + NADH + 3-Oxododecanoyl-CoA | cytosol | 1.1.1.35 | NZ_CP016278_1_3775333_3777411 or NZ_CP016278_1_683472_685577 | -
rxn03248_c0: Hexanoyl-CoA:acetyl-CoA C-acyltransferase | Acetyl-CoA + Hexanoyl-CoA <-> CoA + 3-Oxooctanoyl-CoA | cytosol | 2.3.1.9, 2.3.1.16 | NZ_CP016278_1_1199735_1200904 or NZ_CP016278_1_824498_825670 | -
rxn03246_c0: (S)-Hydroxyoctanoyl-CoA:NAD+ oxidoreductase | NAD + (S)-Hydroxyoctanoyl-CoA <-> H+ + NADH + 3-Oxooctanoyl-CoA | cytosol | 1.1.1.35 | NZ_CP016278_1_3775333_3777411 or NZ_CP016278_1_683472_685577 | -
rxn03796_c0: rxn03796 | CoA + Benzoyl acetyl-CoA <-> H+ + Acetyl-CoA + Benzoyl-CoA | cytosol | 2.3.1.9, 2.3.1.16 | NZ_CP016278_1_1199735_1200904 or NZ_CP016278_1_824498_825670 | -
rxn05831_c0: Acyl-CoA:acetyl-CoA C-acyltransferase | Acetyl-CoA + Acyl-CoA <-> CoA + 3-Oxoacyl-CoA | cytosol | 2.3.1.9, 2.3.1.16 | NZ_CP016278_1_1199735_1200904 or NZ_CP016278_1_824498_825670 | -
rxn06037_c0: (3S)-3-Hydroxyacyl-CoA:NAD+ oxidoreductase | NAD + (S)-3-Hydroxyacyl-CoA <-> H+ + NADH + 3-Oxoacyl-CoA | cytosol | 1.1.1.35 | NZ_CP016278_1_3775333_3777411 or NZ_CP016278_1_683472_685577 | -
rxn06510_c0: Lauroyl-CoA:acetyl-CoA C-acyltransferase | Acetyl-CoA + Lauroyl-CoA <-> CoA + 3-Oxotetradecanoyl-CoA | cytosol | 2.3.1.9, 2.3.1.16 | NZ_CP016278_1_1199735_1200904 or NZ_CP016278_1_824498_825670 | -
rxn06777_c0: (S)-3-Hydroxytetradecanoyl-CoA:NAD+ oxidoreductase | H+ + NADH + 3-Oxotetradecanoyl-CoA -> NAD + (S)-3-Hydroxytetradecanoyl-CoA | cytosol | 1.1.1.35 | NZ_CP016278_1_3775333_3777411 or NZ_CP016278_1_683472_685577 | -
rxn03241_c0: (S)-3-Hydroxytetradecanoyl-CoA hydro-lyase | (S)-3-Hydroxytetradecanoyl-CoA <-> H2O + (2E)-Tetradecenoyl-CoA | cytosol | 4.2.1.17 | NZ_CP016278_1_3775399_3777378 or NZ_CP016278_1_683529_685577 | -
rxn02803_c0: Tetradecanoyl-CoA:(acceptor) 2,3-oxidoreductase | H+ + FAD + Myristoyl-CoA <-> FADH2 + (2E)-Tetradecenoyl-CoA | cytosol | 1.3.8.8 | NZ_CP016278_1_2640810_2639023 or NZ_CP016278_1_488880_490616 or NZ_CP016278_1_688460_690325 | -
rxn07681_c0: rxn07681 | Acetyl-CoA + OPC6-CoA <-> CoA + 3-Oxo-OPC8-CoA | cytosol | 2.3.1.9, 2.3.1.16 | NZ_CP016278_1_1199735_1200904 or NZ_CP016278_1_824498_825670 | -
rxn07680_c0: rxn07680 | NAD + 3-Hydroxy-OPC8-CoA <-> H+ + NADH + 3-Oxo-OPC8-CoA | cytosol | 1.1.1.35 | NZ_CP016278_1_3775333_3777411 or NZ_CP016278_1_683472_685577 | -
rxn07685_c0: rxn07685 | Acetyl-CoA + OPC4-CoA <-> CoA + 3-Oxo-OPC6-CoA | cytosol | 2.3.1.9, 2.3.1.16 | NZ_CP016278_1_1199735_1200904 or NZ_CP016278_1_824498_825670 | -
rxn07684_c0: rxn07684 | NAD + 3-Hydroxy-OPC6-CoA <-> H+ + NADH + 3-Oxo-OPC6-CoA | cytosol | 1.1.1.35 | NZ_CP016278_1_3775333_3777411 or NZ_CP016278_1_683472_685577 | -
rxn07689_c0: rxn07689 | Acetyl-CoA + (+)-7-Isojasmonic acid CoA <-> CoA + 3-Oxo-OPC4-CoA | cytosol | 2.3.1.9, 2.3.1.16 | NZ_CP016278_1_1199735_1200904 or NZ_CP016278_1_824498_825670 | -
rxn07688_c0: rxn07688 | NAD + 3-Hydroxy-OPC4-CoA <-> H+ + NADH + 3-Oxo-OPC4-CoA | cytosol | 1.1.1.35 | NZ_CP016278_1_3775333_3777411 or NZ_CP016278_1_683472_685577 | -
rxn07727_c0: rxn07727 | Acetyl-CoA + (4Z,7Z,10Z,13Z,16Z,19Z)-Docosahexaenoyl-CoA <-> CoA + (6Z,9Z,12Z,15Z,18Z,21Z)-3-Oxotetracosahexa-6,9,12,15,18,21-enoyl-CoA | cytosol | 2.3.1.9, 2.3.1.16 | NZ_CP016278_1_1199735_1200904 or NZ_CP016278_1_824498_825670 | -
rxn07743_c0: rxn07743 | Acetyl-CoA + (4Z,7Z,10Z,13Z,16Z)-Docosapentaenoyl-CoA <-> CoA + (6Z,9Z,12Z,15Z,18Z)-3-Oxotetracosapenta-6,9,12,15,18-enoyl-CoA | cytosol | 2.3.1.9, 2.3.1.16 | NZ_CP016278_1_1199735_1200904 or NZ_CP016278_1_824498_825670 | -
rxn07880_c0: 7-methyl-3-oxo-6-octenoyl-CoA:acetyl-CoA C-acyltransferase | CoA + 7-Methyl-3-oxo-6-octenoyl-CoA <-> Acetyl-CoA + 5-Methylhex-4-enoyl-CoA | cytosol | 2.3.1.9, 2.3.1.16 | NZ_CP016278_1_1199735_1200904 or NZ_CP016278_1_824498_825670 | -
rxn07884_c0: 3-methylcrotonyl-CoA:acetyl-CoA C-acyltransferase | CoA + 5-Methyl-3-oxo-4-hexenoyl-CoA <-> H+ + Acetyl-CoA + Dimethylacryloyl-CoA | cytosol | 2.3.1.9, 2.3.1.16 | NZ_CP016278_1_1199735_1200904 or NZ_CP016278_1_824498_825670 | -
rxn02888_c0: 3-Hydroxyisopentyl-CoA hydro-lyase | 3-Hydroxyisovaleryl-CoA <-> H2O + H+ + Dimethylacryloyl-CoA | cytosol | 4.2.1.17 | NZ_CP016278_1_3775399_3777378 or NZ_CP016278_1_683529_685577 | -
rxn00873_c0: Butanoate:CoA ligase (AMP-forming) | ATP + CoA + Butyrate -> PPi + H+ + AMP + Butyryl-CoA | cytosol | 6.2.1.3 | NZ_CP016278_1_2692444_2694141 or NZ_CP016278_1_3506630_3508318 | -
rxn01451_c0: (S)-3-Hydroxybutanoyl-CoA:NAD+ oxidoreductase | NAD + (S)-3-Hydroxybutyryl-CoA <-> H+ + NADH + Acetoacetyl-CoA | cytosol | 1.1.1.35 | NZ_CP016278_1_3775333_3777411 or NZ_CP016278_1_683472_685577 | -
rxn02181_c0: 3-Hydroxypropionyl-CoA hydro-lyase | 3-Hydroxypropanoyl-CoA <-> H2O + Acrylyl-CoA | cytosol | 4.2.1.17 | NZ_CP016278_1_3775399_3777378 or NZ_CP016278_1_683529_685577 | -
rxn02679_c0: Octanoyl-CoA:oxygen 2-oxidoreductase | H+ + FAD + Octanoyl-CoA <-> FADH2 + (2E)-Octenoyl-CoA | cytosol | 1.3.8.8 | NZ_CP016278_1_2640810_2639023 or NZ_CP016278_1_488880_490616 or NZ_CP016278_1_688460_690325 | -
rxn03247_c0: (S)-Hydroxyoctanoyl-CoA hydro-lyase | (S)-Hydroxyoctanoyl-CoA <-> H2O + (2E)-Octenoyl-CoA | cytosol | 4.2.1.17 | NZ_CP016278_1_3775399_3777378 or NZ_CP016278_1_683529_685577 | -
rxn02720_c0: Lauroyl-CoA:(acceptor) 2,3-oxidoreductase | H+ + FAD + Lauroyl-CoA <-> FADH2 + (2E)-Dodecenoyl-CoA | cytosol | 1.3.8.8 | NZ_CP016278_1_2640810_2639023 or NZ_CP016278_1_488880_490616 or NZ_CP016278_1_688460_690325 | -
rxn02911_c0: (S)-3-Hydroxydodecanoyl-CoA hydro-lyase | (S)-3-Hydroxydodecanoyl-CoA <-> H2O + (2E)-Dodecenoyl-CoA | cytosol | 4.2.1.17 | NZ_CP016278_1_3775399_3777378 or NZ_CP016278_1_683529_685577 | -
rxn02934_c0: (2S,3S)-3-Hydroxy-2-methylbutanoyl-CoA hydro-liase | 2-methyl-3-hydroxy-butyryl-CoA <-> H2O + Tiglyl-CoA | cytosol | 4.2.1.17 | NZ_CP016278_1_3775399_3777378 or NZ_CP016278_1_683529_685577 | -
rxn02267_c0: 2-methyl-branched-chain-acyl-CoA:NAD+ 2-oxidoreductase | H+ + NADH + Tiglyl-CoA -> NAD + 2-Methylbutyryl-CoA | cytosol | 1.3.8.5, 1.3.1.52 | - | -
rxn13450_c0: Enoyl-CoA-hydratase-1 | H2O + H+ + Tiglyl-CoA <-> 3-Hydroxy-2-methyl-butyryl-CoA | cytosol | 4.2.1.17 | NZ_CP016278_1_3775399_3777378 or NZ_CP016278_1_683529_685577 | -
rxn02949_c0: (S)-3-Hydroxyisobutyryl-CoA hydro-lyase | H2O + Methacrylyl-CoA <-> (S)-3-Hydroxyisobutyryl-CoA | cytosol | 4.2.1.17 | NZ_CP016278_1_3775399_3777378 or NZ_CP016278_1_683529_685577 | -
rxn03240_c0: (S)-3-Hydroxyhexadecanoyl-CoA hydro-lyase | (S)-3-Hydroxyhexadecanoyl-CoA <-> H2O + (2E)-Hexadecenoyl-CoA | cytosol | 4.2.1.17 | NZ_CP016278_1_3775399_3777378 or NZ_CP016278_1_683529_685577 | -
rxn03245_c0: (S)-Hydroxydecanoyl-CoA hydro-lyase | (S)-Hydroxydecanoyl-CoA <-> H2O + (2E)-Decenoyl-CoA | cytosol | 4.2.1.17 | NZ_CP016278_1_3775399_3777378 or NZ_CP016278_1_683529_685577 | -
rxn03253_c0: Decanoyl-CoA:(acceptor) 2,3-oxidoreductase | H+ + FAD + Decanoyl-CoA <-> FADH2 + (2E)-Decenoyl-CoA | cytosol | 1.3.8.8 | NZ_CP016278_1_2640810_2639023 or NZ_CP016278_1_488880_490616 or NZ_CP016278_1_688460_690325 | -
rxn03250_c0: (S)-Hydroxyhexanoyl-CoA hydro-lyase | (S)-Hydroxyhexanoyl-CoA <-> H2O + (2E)-Hexenoyl-CoA | cytosol | 4.2.1.17 | NZ_CP016278_1_3775399_3777378 or NZ_CP016278_1_683529_685577 | -
rxn03251_c0: Hexanoyl-CoA:(acceptor) 2,3-oxidoreductase | H+ + FAD + Hexanoyl-CoA <-> FADH2 + (2E)-Hexenoyl-CoA | cytosol | 1.3.8.8 | NZ_CP016278_1_2640810_2639023 or NZ_CP016278_1_488880_490616 or NZ_CP016278_1_688460_690325 | -
rxn03287_c0: 3alpha,7alpha,24-trihydroxy-5beta-cholestanoyl-CoA:NAD+ oxidoreductase | NAD + 3alpha,7alpha,24-Trihydroxy-5beta-cholestanoyl-CoA <-> H+ + NADH + 3alpha,7alpha-Dihydroxy-5beta-24-oxocholestanoyl-CoA | cytosol | 1.1.1.35 | NZ_CP016278_1_3775333_3777411 or NZ_CP016278_1_683472_685577 | -
rxn03288_c0: acetyl-CoA C-acyltransferase, putative / 3-ketoacyl-CoA thiolase, putative | CoA + 3alpha,7alpha-Dihydroxy-5beta-24-oxocholestanoyl-CoA -> Propionyl-CoA + Chenodeoxyglycocholoyl-CoA | cytosol | 2.3.1.9, 2.3.1.16 | NZ_CP016278_1_1199735_1200904 or NZ_CP016278_1_824498_825670 | -
rxn03289_c0: 3alpha,7alpha,12alpha,24-tetrahydroxy-5beta-cholestanoyl-CoA:NAD+ oxidoreductase | NAD + 3alpha,7alpha,12alpha,24-Tetrahydroxy-5beta-cholestanoyl-CoA <-> H+ + NADH + 3alpha,7alpha,12alpha-Trihydroxy-5beta-24-oxocholestanoyl-CoA | cytosol | 1.1.1.35 | NZ_CP016278_1_3775333_3777411 or NZ_CP016278_1_683472_685577 | -
rxn15495_c0: 3alpha,7alpha,12alpha,24-tetrahydroxy-5beta-cholestanoyl-CoA:NAD+ oxidoreductase | NAD + (24R,25R)-3alpha,7alpha,12alpha,24-Tetrahydroxy-5beta-cholestan-26- oyl-CoA <-> H+ + NADH + 3alpha,7alpha,12alpha-Trihydroxy-5beta-24-oxocholestanoyl-CoA | cytosol | 1.1.1.35 | NZ_CP016278_1_3775333_3777411 or NZ_CP016278_1_683472_685577 | -
rxn03860_c0: (3S)-3-Hydroxyacyl-CoA:NAD+ oxidoreductase | NAD + (Hydroxymethylphenyl)succinyl-CoA <-> H+ + NADH + Benzoylsuccinyl-CoA | cytosol | 1.1.1.35 | NZ_CP016278_1_3775333_3777411 or NZ_CP016278_1_683472_685577 | -
rxn04274_c0: cis-2-Methyl-5-isopropylhexa-2,5-dienoyl-CoA hydro-lyase | H2O + cis-2-Methyl-5-isopropylhexa-2,5-dienoyl-CoA <-> 3-Hydroxy-2,6-dimethyl-5-methylene-heptanoyl-CoA | cytosol | 4.2.1.17 | NZ_CP016278_1_3775399_3777378 or NZ_CP016278_1_683529_685577 | -
rxn04275_c0: trans-2-Methyl-5-isopropylhexa-2,5-dienoyl-CoA hydro-lyase | H2O + trans-2-Methyl-5-isopropylhexa-2,5-dienoyl-CoA <-> 3-Hydroxy-2,6-dimethyl-5-methylene-heptanoyl-CoA | cytosol | 4.2.1.17 | NZ_CP016278_1_3775399_3777378 or NZ_CP016278_1_683529_685577 | -
rxn04750_c0: (S)-3-hydroxyacyl-CoA:NAD+ oxidoreductase | H+ + NADH + 3-Oxoadipyl-CoA -> NAD + (3S)-3-Hydroxyadipyl-CoA | cytosol | 1.1.1.35 | NZ_CP016278_1_3775333_3777411 or NZ_CP016278_1_683472_685577 | -
rxn04751_c0: (3S)-3-hydroxyacyl-CoA hydro-lyase | H2O + 5-Carboxy-2-pentenoyl-CoA <-> H+ + (3S)-3-Hydroxyadipyl-CoA | cytosol | 4.2.1.17 | NZ_CP016278_1_3775399_3777378 or NZ_CP016278_1_683529_685577 | -
rxn06216_c0: (3S)-3-Hydroxyacyl-CoA hydro-lyase | (S)-3-Hydroxyacyl-CoA <-> H2O + trans-2-Enoyl-CoA | cytosol | 4.2.1.17 | NZ_CP016278_1_3775399_3777378 or NZ_CP016278_1_683529_685577 | -
rxn06347_c0: (3R)-3-Hydroxyacyl-CoA hydro-lyase | (R)-3-Hydroxyacyl-CoA <-> H2O + cis-2,3-Dehydroacyl-CoA | cytosol | 4.2.1.17 | NZ_CP016278_1_3775399_3777378 or NZ_CP016278_1_683529_685577 | -
rxn07679_c0: rxn07679 | 3-Hydroxy-OPC8-CoA <-> H2O + trans-2-Enoyl-OPC8-CoA | cytosol | 4.2.1.17 | NZ_CP016278_1_3775399_3777378 or NZ_CP016278_1_683529_685577 | -
rxn07683_c0: rxn07683 | 3-Hydroxy-OPC6-CoA <-> H2O + trans-2-Enoyl-OPC6-CoA | cytosol | 4.2.1.17 | NZ_CP016278_1_3775399_3777378 or NZ_CP016278_1_683529_685577 | -
rxn07687_c0: rxn07687 | 3-Hydroxy-OPC4-CoA <-> H2O + trans-2-Enoyl-OPC4-CoA | cytosol | 4.2.1.17 | NZ_CP016278_1_3775399_3777378 or NZ_CP016278_1_683529_685577 | -
rxn07882_c0: 3-hydroxy-5-methylhex-4-enoyl-CoA hydro-lyase | H2O + (2E)-5-Methylhexa-2,4-dienoyl-CoA <-> 3-Hydroxy-5-methylhex-4-enoyl-CoA | cytosol | 4.2.1.17 | NZ_CP016278_1_3775399_3777378 or NZ_CP016278_1_683529_685577 | -
rxn07883_c0: 3-hydroxy-5-methylhex-4-enoyl-CoA:NAD+ oxidoreductase | NAD + 3-Hydroxy-5-methylhex-4-enoyl-CoA <-> H+ + NADH + 5-Methyl-3-oxo-4-hexenoyl-CoA | cytosol | 1.1.1.35 | NZ_CP016278_1_3775333_3777411 or NZ_CP016278_1_683472_685577 | -
rxn08413_c0: 3-hydroxyacyl-CoA dehydratase (3-hydroxyoctadecanoyl-CoA) | (S)-3-Hydroxyoctadecanoyl-CoA <-> H2O + (2E)-Octadecenoyl-CoA | cytosol | 4.2.1.17 | NZ_CP016278_1_3775399_3777378 or NZ_CP016278_1_683529_685577 | -
rxn08700_c0: 3-hydroxyacyl-CoA dehydrogenase (3-oxooctadecanoyl-CoA) | NAD + (S)-3-Hydroxyoctadecanoyl-CoA -> H+ + NADH + 3-Oxostearoyl-CoA | cytosol | 1.1.1.35 | NZ_CP016278_1_3775333_3777411 or NZ_CP016278_1_683472_685577 | -
rxn08767_c0: 3-ketoacyl-CoA thiolase | CoA + 3-Oxostearoyl-CoA -> H+ + Acetyl-CoA + Palmitoyl-CoA | cytosol | 2.3.1.9, 2.3.1.16 | NZ_CP016278_1_1199735_1200904 or NZ_CP016278_1_824498_825670 | -
rxn00946_c0: Palmitoyl-CoA:oxygen 2-oxidoreductase | H+ + FAD + Palmitoyl-CoA -> FADH2 + (2E)-Hexadecenoyl-CoA | cytosol | 1.3.8.8 | NZ_CP016278_1_2640810_2639023 or NZ_CP016278_1_488880_490616 or NZ_CP016278_1_688460_690325 | -
rxn11152_c0: Enoyl-CoA hydratase | H2O + H+ + Methacrylyl-CoA <-> 3-Hydroxyisobutyryl-CoA | cytosol | 4.2.1.17 | NZ_CP016278_1_3775399_3777378 or NZ_CP016278_1_683529_685577 | -
rxn15510_c0: 3-Hydroxy-2-methylpropanoate:NAD+ oxidoreductase | NAD + (2R)-3-hydroxy-2-methylpropanoate <-> H+ + NADH + (2S)-2-methyl-3-oxopropanoate | cytosol | 1.1.1.35 | NZ_CP016278_1_3775333_3777411 or NZ_CP016278_1_683472_685577 or NZ_CP016278_1_1116333_1117208 | -

Genes: NZ_CP016278_1_1199735_1200904, NZ_CP016278_1_824498_825670, NZ_CP016278_1_2692444_2694141, NZ_CP016278_1_3506630_3508318, NZ_CP016278_1_2640810_2639023, NZ_CP016278_1_488880_490616, NZ_CP016278_1_688460_690325, NZ_CP016278_1_3775333_3777411, NZ_CP016278_1_683472_685577, NZ_CP016278_1_3775399_3777378, NZ_CP016278_1_683529_685577, NZ_CP016278_1_3111144_3110560, NZ_CP016278_1_582110_581517, NZ_CP016278_1_1116333_1117208